Pentose phosphate pathway in Bifidobacterium gallicum DSM 20093 = LMG 11596
Subsystem of 561180.13 (emmamglass/ProbioticsAndWomensHealth), a genome-scale metabolic model of Bifidobacterium gallicum DSM 20093 = LMG 11596. It holds 15 reactions and 19 genes.
The model file names no subsystems; reactions are grouped by the subsystem or pathway that their identifiers have in BiGG, VMH, KEGG or MetaCyc, so a group may be only a fragment of its pathway.
The model names genes by KEGG entries, such as pmr:PMI1528. These are probably homologs, not this organism's own genes.

1. Ribokinase (rxn33469_c), EC 2.7.1.15
   D-Ribose + ATP <=> ribose-5-phosphate + ADP + H+  (cytosol)
   Genes: pmr:PMI1528 or bde:BDP_2024 or bhu:bhn_I2178 or paut:Pdca_13640

2. 5-phosphoribose pyrophosphorylase (rxn38273_c), EC 2.7.6.1
   ATP + ribose-5-phosphate <=> AMP + H+ + PRPP  (cytosol)
   Genes: bad:BAD_1484 or blz:BLGT_04150

3. 5-phosphoribose isomerase (rxn38284_c), EC 5.3.1.6
   ribose-5-phosphate <=> D-Ribulose5-phosphate  (cytosol)
   Genes: btp:D805_1411

4. Phosphogluconate Dehydrogenase (Decarboxylating) (rxn38009_c), EC 1.1.1.351, 1.1.1.44
   NADP + 6-Phospho-D-gluconate <=> D-Ribulose5-phosphate + NADPH + CO2  (cytosol)
   Genes: snu:SPNA45_01674 or bcho:BcFMB_08165

5. Erythrose-4-Phosphate Epimerase (rxn28146_c), EC 5.1.3.1
   D-Ribulose5-phosphate <=> D-Xylulose5-phosphate  (cytosol)
   Genes: bpsp:AH67_04290

6. D-Xylulose 5-Phosphate D-Glyceraldehyde-3-Phosphate-Lyase (Adding Phosphate; Acetyl-Phosphate-Forming) (rxn01187_c), EC 4.1.2.22, 4.1.2.9
   Phosphate + D-Xylulose5-phosphate => H2O + Glyceraldehyde3-phosphate + Acetylphosphate  (cytosol)
   Genes: gvg:HMPREF0421_20576

7. Transaldolase (rxn33318_c), EC 2.2.1.2
   Glyceraldehyde3-phosphate + Sedoheptulose7-phosphate <=> D-fructose-6-phosphate + D-Erythrose4-phosphate  (cytosol)
   Genes: bgx:ESN35_05350

8. D-Fructose 6-phosphate:D-glyceraldehyde-3-phosphate glycolaldehyde transferase (rxn27536_c), EC 2.2.1.1
   D-Xylulose5-phosphate + D-Erythrose4-phosphate <=> Glyceraldehyde3-phosphate + 6-O-phosphonato-beta-D-fructofuranose  (cytosol)
   Genes: bni:BANAN_04165

9. 2-Deoxy-D-Ribose-5-Phosphate Acetaldehyde-Lyase (D-Glyceraldehyde-3-Phosphate-Forming) (rxn00784_c), EC 4.1.2.4
   deoxyribose-5-phosphate <=> Acetaldehyde + Glyceraldehyde3-phosphate  (cytosol)
   Genes: lho:LOOC260_119020

10. Transketolase (rxn34273_c), EC 2.2.1.1
   D-Xylulose5-phosphate + alpha-D-Ribose 5-phosphate <=> Glyceraldehyde3-phosphate + Sedoheptulose7-phosphate  (cytosol)
   Genes: bni:BANAN_04165

11. Phosphoglucomutase (rxn34262_c), EC 5.4.2.2, 5.4.2.7
   Ribose 1-phosphate <=> alpha-D-Ribose 5-phosphate  (cytosol)
   Genes: bks:BBKW_0567 or bpsp:AH67_02315 or stur:STURON_00823

12. 2-Deoxy-D-ribose 1-phosphate 1,5-phosphomutase (rxn01986_c), EC 5.4.2.7
   deoxyribose-1-phosphate <=> deoxyribose-5-phosphate  (cytosol)
   Genes: bks:BBKW_0567

13. Deoxyribokinase (rxn01987_c), EC 2.7.1.15
   deoxyribose-5-phosphate + ADP + H+ <=> Thyminose + ATP  (cytosol)
   Genes: pmr:PMI1528 or bde:BDP_2024 or bhu:bhn_I2178 or paut:Pdca_13640

14. 6-phosphoglucose dehydrogenase (rxn38115_c), EC 1.1.1.49
   NADP + beta-D-Glucose 6-phosphate <=> NADPH + H+ + 6-phospho-D-glucono-1-5-lactone  (cytosol)
   Genes: bla:BLA_1010

15. 6-Phosphogluconolactonase (rxn19018_c), EC 3.1.1.31
   6-phospho-D-glucono-1-5-lactone + H2O <=> 6-Phospho-D-gluconate + H+  (cytosol)
   Genes: bla:BLA_1008